One subsystem of Bdellovibrio_bacteriovorus_HD100_SEED_model (yw595/SEED), a genome-scale metabolic model of Bdellovibrio bacteriovorus HD100: 8 reactions and 5 genes.

1. GTP 7,8-8,9-dihydrolase (pyrophosphate-forming), EC 3.5.4.25
   3 H2O + GTP -> PPi + Formate + H+ + 2,5-Diamino-6-(5'-phosphoribosylamino)-4-pyrimidineone  (cytosol)
   Genes: peg.2785

2. 2,5-Diamino-6-hydroxy-4-(5-phosphoribosylamino)-pyrimidine, EC 3.5.4.26
   H2O + H+ + 2,5-Diamino-6-(5'-phosphoribosylamino)-4-pyrimidineone -> NH3 + 5-Amino-6--5-phosphoribosylaminouracil  (cytosol)
   Genes: peg.3247

3. 5-amino-6-(5-phosphoribitylamino)uracil:NADP+ 1'-oxidoreductase, EC 1.1.1.193
   NADP + 5-Amino-6--5-phosphoribitylaminouracil <-> NADPH + H+ + 5-Amino-6--5-phosphoribosylaminouracil  (cytosol)
   Genes: peg.3247

4. 3,4-Dihydroxy-2-butanone 4-phosphate synthase, EC 4.1.99.12
   D-Ribulose5-phosphate -> Formate + H+ + 3-4-dihydroxy-2-butanone4-phosphate  (cytosol)
   Genes: peg.2785

5. 6,7-Dimethyl-8-(1-D-ribityl)lumazine:6,7-dimethyl-8-(1-D-ribityl), EC 2.5.1.78
   4--1-D-Ribitylamino-5-aminouracil + 3-4-dihydroxy-2-butanone4-phosphate <-> 2 H2O + Phosphate + H+ + 6-7-Dimethyl-8--1-D-ribityllumazine  (cytosol)
   Genes: peg.2784

6. 6,7-Dimethyl-8-(1-D-ribityl)lumazine:6,7-dimethyl-8-(1-D-ribityl), EC 2.5.1.9
   2 6-7-Dimethyl-8--1-D-ribityllumazine -> Riboflavin + 4--1-D-Ribitylamino-5-aminouracil  (cytosol)
   Genes: peg.2786

7. ATP:riboflavin 5'-phosphotransferase, EC 2.7.1.26
   ATP + Riboflavin <-> ADP + FMN  (cytosol)
   Genes: peg.1364

8. ATP:FMN adenylyltransferase, EC 2.7.7.2
   ATP + FMN -> PPi + FAD  (cytosol)
   Genes: peg.1364

Genes: peg.1364, peg.2786, peg.2785, peg.2784, peg.3247

Subsystem: Riboflavin, FMN and FAD metabolism